Glucosinolate biosynthesis in Listeria monocytogenes serotype 4b str. 81-0592
Subsystem of 1196160.3 (emmamglass/PATHGENN), a genome-scale metabolic model of Listeria monocytogenes serotype 4b str. 81-0592. It holds 6 reactions and 1 gene.
The model file names no subsystems; reactions are grouped by the subsystem or pathway that their identifiers have in BiGG, VMH, KEGG or MetaCyc, so a group may be only a fragment of its pathway.
Identifiers like lmf:LMOf2365_2012 are KEGG genes, often of other species, which seem to stand in for this genome's matching genes.

- 2-(2'-Methylthio)ethylmalate <=> 3-(2'-Methylthio)ethylmalate in the cytosol. 2-(2'-methylthio)ethylmalate hydroxymutase (EC 5.4.4.-), encoded by lmf:LMOf2365_2012.
- 2-(7'-Methylthio)heptylmalate <=> 3-(7'-Methylthio)heptylmalate in the cytosol. 2-(3'-methylthio)heptylmalate hydroxymutase (EC 5.4.4.-), encoded by lmf:LMOf2365_2012.
- 2-(4'-Methylthio)butylmalate <=> 3-(4'-Methylthio)butylmalate in the cytosol. 2-(3'-methylthio)butylmalate hydroxymutase (EC 5.4.4.-), encoded by lmf:LMOf2365_2012.
- 2-(5'-Methylthio)pentylmalate <=> 3-(5'-Methylthio)pentylmalate in the cytosol. 2-(3'-methylthio)pentylmalate hydroxymutase (EC 5.4.4.-), encoded by lmf:LMOf2365_2012.
- 2-(6'-Methylthio)hexylmalate <=> 3-(6'-Methylthio)hexylmalate in the cytosol. 2-(3'-methylthio)hexylmalate hydroxymutase (EC 5.4.4.-), encoded by lmf:LMOf2365_2012.
- 2-(3'-Methylthio)propylmalate <=> 3-(3'-Methylthio)propylmalate in the cytosol. 2-(3'-methylthio)propylmalate hydroxymutase (EC 5.4.4.-), encoded by lmf:LMOf2365_2012.